phytate degradation I in an organism or community that the file does not name
Subsystem of Andres (Talon-Jost/SynCom), a genome-scale metabolic model of an organism or community that the file does not name. It holds 9 reactions and 6 genes.

reaction | equation | compartment | EC | gene rule | PMID
1D-myo-Inositol 1-phosphate phosphohydrolase | H2O + Inositol 1-phosphate => Phosphate + L-Inositol | cytosol | 3.1.3.25 | gnl_DSMZ_unitig_0_quiver_consensus_5739078_5739893 | -
1D-myo-Inositol 4-phosphate phosphohydrolase | H2O + Inositol 4-phosphate => Phosphate + L-Inositol | cytosol | 3.1.3.25 | gnl_DSMZ_unitig_0_quiver_consensus_5739078_5739893 | -
1D-myo-Inositol 3-phosphate phosphohydrolase | H2O + Inositol 3-phosphate => Phosphate + L-Inositol | cytosol | 3.1.3.25 | gnl_DSMZ_unitig_0_quiver_consensus_5739078_5739893 | -
myo-inositol-hexakisphosphate 4-phosphohydrolase | H2O + Phytate => Phosphate + H+ + Inositol 1,2,3,5,6-pentakisphosphate | cytosol | 3.1.3.62, 3.1.3.26 | gnl_DSMZ_unitig_0_quiver_consensus_1016060_1014549 or gnl_DSMZ_unitig_0_quiver_consensus_1019350_1017803 or gnl_DSMZ_unitig_0_quiver_consensus_1021252_1019708 or gnl_DSMZ_unitig_0_quiver_consensus_6861189_6862697 or gnl_DSMZ_unitig_0_quiver_consensus_904670_906076 | -
myo-inositol-phosphate phosphohydrolase | H2O + myo-Inositol phosphate => Phosphate + L-Inositol | cytosol | 3.1.3.25 | gnl_DSMZ_unitig_0_quiver_consensus_5739078_5739893 | -
RXN-10953 | H2O + L-myo-Inositol 5-phosphate => Phosphate + H+ + L-Inositol | cytosol | 3.1.3.25 | gnl_DSMZ_unitig_0_quiver_consensus_5739078_5739893 | -
RXN-10949 | H2O + (1R,2R,3R,4R,5R,6S)-2,3,4,5,6-pentahydroxycyclohexyl phosphate => Phosphate + L-Inositol | cytosol | 3.1.3.25 | gnl_DSMZ_unitig_0_quiver_consensus_5739078_5739893 | -
myo-inositol-hexakisphosphate 4-phosphohydrolase | H2O + Phytate => Phosphate + 6 H+ + (1R,2R,3S,4R,5S,6S)-6-hydroxycyclohexane-1,2,3,4,5-pentayl pentakis(phosphate) | cytosol | 3.1.3.62, 3.1.3.26 | gnl_DSMZ_unitig_0_quiver_consensus_1016060_1014549 or gnl_DSMZ_unitig_0_quiver_consensus_1019350_1017803 or gnl_DSMZ_unitig_0_quiver_consensus_1021252_1019708 or gnl_DSMZ_unitig_0_quiver_consensus_6861189_6862697 or gnl_DSMZ_unitig_0_quiver_consensus_904670_906076 | -
myo-Inositol Synthesis | H2O + D-glucose-6-phosphate => Phosphate + L-Inositol | cytosol | 3.1.3.25 | gnl_DSMZ_unitig_0_quiver_consensus_5739078_5739893 | -